Lipopolysaccharide Biosynthesis / Recycling in Campylobacter jejuni subsp. jejuni NCTC 11168 = ATCC 700819
Subsystem of KBase model GCF_000009085.1, a genome-scale metabolic model of Campylobacter jejuni subsp. jejuni NCTC 11168 = ATCC 700819. It holds 10 reactions.
The model file names no subsystems; reactions are grouped by the subsystem or pathway that their identifiers have in BiGG, VMH, KEGG or MetaCyc, so a group may be only a fragment of its pathway.

- ATP + heptosyl-heptosyl-kdo2-lipidA → ADP + 4 H+ + phospho-heptosyl-heptosyl-kdo2-lipidA in the cytosol. LPS heptose kinase I (LPS core synthesis), no gene assigned.
- ADP-L-glycero-D-manno-heptose + phospho-heptosyl-heptosyl-kdo2-lipidA → ADP + heptosyl-phospho-heptosyl-heptosyl-kdo2-lipidA in the cytosol. heptosyltransferase III (LPS core synthesis), no gene assigned.
- ATP + heptosyl-phospho-heptosyl-heptosyl-kdo2-lipidA → ADP + H+ + phospho-heptosyl-phospho-heptosyl-heptosyl-kdo2-lipidA in the cytosol. LPS heptose kinase II (LPS core synthesis), no gene assigned.
- CMP-KDO + phospho-heptosyl-phospho-heptosyl-heptosyl-kdo2-lipidA → CMP + H+ + kdo-phospho-heptosyl-phospho-heptosyl-heptosyl-kdo2-lipidA in the cytosol. 3-deoxy-D-manno-octulosonic acid transferase III (LPS core biosynthesis), no gene assigned.
- 4 H+ + dTDP-rhamnose + kdo-phospho-heptosyl-phospho-heptosyl-heptosyl-kdo2-lipidA → dTDP + inner core oligosaccharide lipid A in the cytosol. rhamnosyltransferase I (LPS core biosynthesis), no gene assigned.
- UDP-glucose + inner core oligosaccharide lipid A → UDP + 4 H+ + glucosyl-inner core oligosaccharide lipid A in the cytosol. glucosyltransferase I (LPS core synthesis), no gene assigned.
- UDP-glucose + glucosyl-inner core oligosaccharide lipid A → UDP + galactosyl-glucosyl-inner core oligosaccharide lipid A in the cytosol. galactosyltransferase I (LPS core synthesis), no gene assigned.
- UDP-glucose + galactosyl-glucosyl-inner core oligosaccharide lipid A → UDP + glucosyl-galactosyl-glucosyl-inner core oligosaccharide lipid A in the cytosol. glucosyltransferase II (LPS core synthesis), no gene assigned.
- UDP-glucose + glucosyl-galactosyl-glucosyl-inner core oligosaccharide lipid A → UDP + glucosyl-glucosyl-galactosyl-glucosyl-inner core oligosaccharide lipid A in the cytosol. glucosyltransferase III (LPS core synthesis), no gene assigned.
- ADP-L-glycero-D-manno-heptose + glucosyl-glucosyl-galactosyl-glucosyl-inner core oligosaccharide lipid A → ADP + core oligosaccharide lipid A in the cytosol. heptosyltransferase IV (LPS core synthesis), no gene assigned.